One subsystem of AGORA2 Bacillus amyloliquefaciens TA208, a genome-scale metabolic model of Bacillus amyloliquefaciens TA208, version 2.01: 182 reactions and 155 genes (part 1 of 2).

- 1,2-Diacyl-sn-glycerol (dioctadecanoyl, n-C18:0) [extracellular space] -> 1,2-Diacyl-sn-glycerol (dioctadecanoyl, n-C18:0) [cytosol]. 1,2 diacylglycerol transport (extracellular to cytoplasm, n-C18:0), no gene assigned.
- meso-2,6-Diaminoheptanedioate [extracellular space] + H+ [extracellular space] <-> meso-2,6-Diaminoheptanedioate [cytosol] + H+ [cytosol]. meso-2,6-Diaminoheptanedioate transport via proton symport, reversible, no gene assigned.
- 3-Hydroxyphenylacetate [extracellular space] + H+ [extracellular space] <-> 3-Hydroxyphenylacetate [cytosol] + H+ [cytosol]. 3-Hydroxyphenylacetate transport in via proton symport reversible, no gene assigned.
- (3,4-dihydroxyphenyl)acetate [extracellular space] + H+ [extracellular space] <-> (3,4-dihydroxyphenyl)acetate [cytosol] + H+ [cytosol]. (3,4-dihydroxyphenyl)acetate transport in via proton symport reversible, no gene assigned.
- 5-Aminosalicylic Acid (Mesalamine) [extracellular space] <-> 5-Aminosalicylic Acid (Mesalamine) [cytosol]. 5-aminosalicylic acid permease, no gene assigned.
- 4-Aminobutanoate [extracellular space] + H+ [extracellular space] <-> 4-Aminobutanoate [cytosol] + H+ [cytosol]. Transport of 4-Aminobutyrate  via Proton Symport, Reversible, encoded by BAMTA208_RS02965.
- N-Acetyl-5-Aminosalicylic Acid [cytosol] <-> N-Acetyl-5-Aminosalicylic Acid [extracellular space]. N-Acetyl-5-Aminosalicylic Acid permease, no gene assigned.
- N-acetyl-D-glucosamine [extracellular space] + Phosphoenolpyruvate [cytosol] -> N-acetyl-D-glucosamine 6-phosphate(2-) [cytosol] + Pyruvate [cytosol]. N-Acetyl-D-glucosamine transport via PEP:Pyr PTS (EC 2.7.1.69), encoded by BAMTA208_RS03545 and unknown gene and BAMTA208_RS09875 and BAMTA208_RS03545.
- N-Acetylisoniazid [cytosol] <-> N-Acetylisoniazid [extracellular space]. N-Acetylisoniazid permease, no gene assigned.
- (R)-Acetoin [extracellular space] <-> (R)-Acetoin [cytosol]. R acetoin diffusion, no gene assigned.
- Acetate [extracellular space] <-> Acetate [cytosol]. acetate transporter, no gene assigned.
- Adenosylcobalamin [extracellular space] + ATP [cytosol] + H2O [cytosol] -> Adenosylcobalamin [cytosol] + ADP [cytosol] + H+ [cytosol] + phosphate [cytosol]. Adenosylcobalamin transport via ABC system, encoded by BAMTA208_RS16190 and BAMTA208_RS16195 and BAMTA208_RS16185.
- 2-Oxoglutarate [extracellular space] + H+ [extracellular space] <-> 2-Oxoglutarate [cytosol] + H+ [cytosol]. 2-oxoglutarate reversible transport via symport, encoded by BAMTA208_RS03440 or BAMTA208_RS07485.
- L-alanyl-L-aspartate [extracellular space] + ATP [cytosol] + H2O [cytosol] -> ADP [cytosol] + L-alanyl-L-aspartate [cytosol] + H+ [cytosol] + phosphate [cytosol]. L-alanyl-L-aspartate transport via ABC system, encoded by (BAMTA208_RS11485 or BAMTA208_RS11435 or BAMTA208_RS10265 or BAMTA208_RS04160) or (BAMTA208_RS11470 or BAMTA208_RS04150 or BAMTA208_RS11445 or BAMTA208_RS10295) or (BAMTA208_RS11440 or BAMTA208_RS04155 or BAMTA208_RS10290 or BAMTA208_RS11490) or (BAMTA208_RS04140 or BAMTA208_RS11480 or BAMTA208_RS11455).
- L-alanyl-L-glutamine [extracellular space] + ATP [cytosol] + H2O [cytosol] -> ADP [cytosol] + L-alanyl-L-glutamine [cytosol] + H+ [cytosol] + phosphate [cytosol]. L-alanyl-L-glutamine transport via ABC system, encoded by (BAMTA208_RS04160 or BAMTA208_RS10265 or BAMTA208_RS11435 or BAMTA208_RS11485) or (BAMTA208_RS10295 or BAMTA208_RS11445 or BAMTA208_RS04150 or BAMTA208_RS11470) or (BAMTA208_RS11440 or BAMTA208_RS04155 or BAMTA208_RS10290 or BAMTA208_RS11490) or (BAMTA208_RS11455 or BAMTA208_RS11480 or BAMTA208_RS04140).
- L-alanyl-L-glutamate [extracellular space] + ATP [cytosol] + H2O [cytosol] -> ADP [cytosol] + L-alanyl-L-glutamate [cytosol] + H+ [cytosol] + phosphate [cytosol]. L-alanyl-L-glutamate transport via ABC system, encoded by (BAMTA208_RS11435 or BAMTA208_RS11485 or BAMTA208_RS10265 or BAMTA208_RS04160) or (BAMTA208_RS11470 or BAMTA208_RS04150 or BAMTA208_RS11445 or BAMTA208_RS10295) or (BAMTA208_RS10290 or BAMTA208_RS11490 or BAMTA208_RS04155 or BAMTA208_RS11440) or (BAMTA208_RS11455 or BAMTA208_RS04140 or BAMTA208_RS11480).
- L-alanylglycine [extracellular space] + ATP [cytosol] + H2O [cytosol] -> ADP [cytosol] + L-alanylglycine [cytosol] + H+ [cytosol] + phosphate [cytosol]. L-alanylglycine transport via ABC system, encoded by (BAMTA208_RS11485 or BAMTA208_RS11435 or BAMTA208_RS10265 or BAMTA208_RS04160) or (BAMTA208_RS10295 or BAMTA208_RS11470 or BAMTA208_RS04150 or BAMTA208_RS11445) or (BAMTA208_RS11440 or BAMTA208_RS10290 or BAMTA208_RS11490 or BAMTA208_RS04155) or (BAMTA208_RS11480 or BAMTA208_RS04140 or BAMTA208_RS11455).
- L-alanyl-L-histidine [extracellular space] + ATP [cytosol] + H2O [cytosol] -> ADP [cytosol] + L-alanyl-L-histidine [cytosol] + H+ [cytosol] + phosphate [cytosol]. L-alanyl-L-histidine transport via ABC system, encoded by (BAMTA208_RS11435 or BAMTA208_RS11485 or BAMTA208_RS10265 or BAMTA208_RS04160) or (BAMTA208_RS10295 or BAMTA208_RS04150 or BAMTA208_RS11445 or BAMTA208_RS11470) or (BAMTA208_RS04155 or BAMTA208_RS11490 or BAMTA208_RS10290 or BAMTA208_RS11440) or (BAMTA208_RS04140 or BAMTA208_RS11480 or BAMTA208_RS11455).
- L-alanyl-L-leucine [extracellular space] + ATP [cytosol] + H2O [cytosol] -> ADP [cytosol] + L-alanyl-L-leucine [cytosol] + H+ [cytosol] + phosphate [cytosol]. L-alanyl-L-leucine transport via ABC system, encoded by (BAMTA208_RS11435 or BAMTA208_RS11485 or BAMTA208_RS10265 or BAMTA208_RS04160) or (BAMTA208_RS11470 or BAMTA208_RS04150 or BAMTA208_RS11445 or BAMTA208_RS10295) or (BAMTA208_RS11440 or BAMTA208_RS04155 or BAMTA208_RS10290 or BAMTA208_RS11490) or (BAMTA208_RS11455 or BAMTA208_RS11480 or BAMTA208_RS04140).
- L-alanyl-L-threonine [extracellular space] + ATP [cytosol] + H2O [cytosol] -> ADP [cytosol] + L-alanyl-L-threonine [cytosol] + H+ [cytosol] + phosphate [cytosol]. L-alanyl-L-threonine transport via ABC system, encoded by (BAMTA208_RS04160 or BAMTA208_RS10265 or BAMTA208_RS11485 or BAMTA208_RS11435) or (BAMTA208_RS04150 or BAMTA208_RS11445 or BAMTA208_RS11470 or BAMTA208_RS10295) or (BAMTA208_RS11440 or BAMTA208_RS10290 or BAMTA208_RS11490 or BAMTA208_RS04155) or (BAMTA208_RS11480 or BAMTA208_RS04140 or BAMTA208_RS11455).
- Allantoin [extracellular space] + H+ [extracellular space] <-> Allantoin [cytosol] + H+ [cytosol]. Allatoin transport in via proton symport, encoded by BAMTA208_RS17830.
- Arbutin [extracellular space] + Phosphoenolpyruvate [cytosol] -> Arbutin 6-phosphate [cytosol] + Pyruvate [cytosol]. arbutin transport via PEP:Pyr PTS, encoded by BAMTA208_RS19120 and unknown gene and BAMTA208_RS19120 and BAMTA208_RS19120 and BAMTA208_RS09875.
- L-arabinose [extracellular space] + ATP [cytosol] + H2O [cytosol] -> ADP [cytosol] + L-arabinose [cytosol] + H+ [cytosol] + phosphate [cytosol]. L-arabinose transport via ABC system (EC 3.6.3.17), encoded by (BAMTA208_RS14225 and BAMTA208_RS14230 and BAMTA208_RS14220) or (BAMTA208_RS18970 or BAMTA208_RS15850) or (BAMTA208_RS13570 and unknown gene and BAMTA208_RS13575).
- L-arabinose [extracellular space] + H+ [extracellular space] <-> L-arabinose [cytosol] + H+ [cytosol]. L-arabinose transport via proton symport, encoded by BAMTA208_RS16685.
- L-arginine [extracellular space] + H+ [extracellular space] -> L-arginine [cytosol] + H+ [cytosol]. L arginine transport in via proton symport, encoded by BAMTA208_RS18450 or BAMTA208_RS19540.
- L-arginine [extracellular space] + Ornithine [cytosol] <-> L-arginine [cytosol] + Ornithine [extracellular space]. Y+Lat2 Utilized Transport, encoded by BAMTA208_RS16265.
- Arsenobetaine [extracellular space] + ATP [cytosol] + H2O [cytosol] -> ADP [cytosol] + Arsenobetaine [cytosol] + H+ [cytosol] + phosphate [cytosol]. arsenobetaine transport in via ABC system, encoded by unknown gene and BAMTA208_RS01435 and BAMTA208_RS01440.
- Arsenobetaine [extracellular space] + H+ [extracellular space] <-> Arsenobetaine [cytosol] + H+ [cytosol]. arsenobetaine transport in via proton symport, encoded by BAMTA208_RS14205.
- L-asparagine [extracellular space] + H+ [extracellular space] <-> L-asparagine [cytosol] + H+ [cytosol]. L-asparagine reversible transport via proton symport, no gene assigned.
- arsenite [extracellular space] <-> arsenite [cytosol]. arsenite transport via diffusion, encoded by BAMTA208_RS18880 or BAMTA208_RS17625.
- arsenate [extracellular space] <-> arsenate [cytosol]. Arsenate transport via permease, encoded by BAMTA208_RS18880 or BAMTA208_RS17625.
- L-aspartate [extracellular space] + 2 H+ [extracellular space] -> L-aspartate [cytosol] + 2 H+ [cytosol]. Aspartate transport via proton symport (2 H) irreversible, encoded by BAMTA208_RS02180.
- L-aspartate [extracellular space] + H+ [extracellular space] <-> L-aspartate [cytosol] + H+ [cytosol]. L-aspartate reversible transport via proton symport, encoded by (unknown gene and BAMTA208_RS01190) or BAMTA208_RS04860.
- ATP [cytosol] + Biotin [extracellular space] + H2O [cytosol] -> ADP [cytosol] + Biotin [cytosol] + H+ [cytosol] + phosphate [cytosol]. Biotin transport via ABC system, encoded by BAMTA208_RS15365 or BAMTA208_RS04920.
- ATP [cytosol] + butanesulfonate [extracellular space] + H2O [cytosol] -> ADP [cytosol] + butanesulfonate [cytosol] + H+ [cytosol] + phosphate [cytosol]. butanesulfonate transport via ABC system, encoded by BAMTA208_RS04185 and BAMTA208_RS04175 and BAMTA208_RS04180.
- Benzamide [extracellular space] + H+ [extracellular space] <-> Benzamide [cytosol] + H+ [cytosol]. Benzamide transport via proton symport, no gene assigned.
- benzoate [cytosol] -> benzoate [extracellular space]. beta-glucuronidase reaction product export Benzoate, no gene assigned.
- calcium(2+) [extracellular space] + H+ [cytosol] -> calcium(2+) [cytosol] + H+ [extracellular space]. Calcium transport via proton antiport, irreversible, encoded by BAMTA208_RS03665.
- ATP [cytosol] + Cob(I)alamin [extracellular space] + H2O [cytosol] -> ADP [cytosol] + Cob(I)alamin [cytosol] + H+ [cytosol] + phosphate [cytosol]. Cob(1)alamin transport via ABC system (EC 3.6.3.33), encoded by unknown gene and BAMTA208_RS16190 and BAMTA208_RS16195 and BAMTA208_RS16185.
- ATP [cytosol] + Cob(II)alamin [extracellular space] + H2O [cytosol] -> ADP [cytosol] + Cob(II)alamin [cytosol] + H+ [cytosol] + phosphate [cytosol]. Cob(II)alamin transport via ABC system, encoded by BAMTA208_RS16195 and BAMTA208_RS16190 and BAMTA208_RS16185.
- ATP [cytosol] + Cadmium [cytosol] + H2O [cytosol] -> ADP [cytosol] + Cadmium [extracellular space] + H+ [cytosol] + phosphate [cytosol]. cadmium transport out via ABC system (EC 3.6.3.3, 3.6.3.46), encoded by BAMTA208_RS16375 or BAMTA208_RS16380 or BAMTA208_RS09905.
- Cadmium [cytosol] + H+ [extracellular space] + potassium [extracellular space] <-> Cadmium [extracellular space] + H+ [cytosol] + potassium [cytosol]. cadmium transport out via antiport, reversible, encoded by BAMTA208_RS02475.
- potassium [extracellular space] <-> potassium [cytosol]. potassium transport via uniport reversible (facilitated diffusion), no gene assigned.
- H+ [extracellular space] + potassium [cytosol] -> H+ [cytosol] + potassium [extracellular space]. potassium proton antiporter irreversible, encoded by BAMTA208_RS10060 or (BAMTA208_RS14675 or BAMTA208_RS09595).
- H+ [extracellular space] + potassium [extracellular space] + Zinc [cytosol] <-> H+ [cytosol] + potassium [cytosol] + Zinc [extracellular space]. Zinc transport out via antiport, encoded by BAMTA208_RS02475.
- ATP [cytosol] + H2O [cytosol] + Zinc [extracellular space] -> ADP [cytosol] + H+ [cytosol] + phosphate [cytosol] + Zinc [cytosol]. zinc transport via ABC system (EC 3.6.3.5), encoded by BAMTA208_RS01380 and BAMTA208_RS01390 and unknown gene.
- cellobiose [extracellular space] + Phosphoenolpyruvate [cytosol] -> 6-Phospho-beta-D-glucosyl-(1,4)-D-glucose [cytosol] + Pyruvate [cytosol]. cellobiose transport via PEPPyr PTS, encoded by ((BAMTA208_RS18895 or BAMTA208_RS18775 or BAMTA208_RS18840) and (BAMTA208_RS18890 or BAMTA208_RS18835)) or (BAMTA208_RS18885 or BAMTA208_RS18845).
- ATP [cytosol] + L-cysteinylglycine [extracellular space] + H2O [cytosol] -> ADP [cytosol] + L-cysteinylglycine [cytosol] + H+ [cytosol] + phosphate [cytosol]. L-cysteinylglycine transport via ABC system, encoded by (BAMTA208_RS10265 or BAMTA208_RS04160 or BAMTA208_RS11485 or BAMTA208_RS11435) or (BAMTA208_RS10295 or BAMTA208_RS11470 or BAMTA208_RS04150 or BAMTA208_RS11445) or (BAMTA208_RS11440 or BAMTA208_RS04155 or BAMTA208_RS10290 or BAMTA208_RS11490) or (BAMTA208_RS11480 or BAMTA208_RS04140 or BAMTA208_RS11455).
- ATP [cytosol] + Choline [extracellular space] + H2O [cytosol] -> ADP [cytosol] + Choline [cytosol] + H+ [cytosol] + phosphate [cytosol]. choline transport via ABC system, encoded by (BAMTA208_RS16530 or BAMTA208_RS16555) and (BAMTA208_RS16535 or BAMTA208_RS16560) and (BAMTA208_RS16570 or BAMTA208_RS16545) and (BAMTA208_RS16540 or BAMTA208_RS16565).
- ATP [cytosol] + Choline sulfate [extracellular space] + H2O [cytosol] -> ADP [cytosol] + Choline sulfate [cytosol] + H+ [cytosol] + phosphate [cytosol]. Choline ABC transport, encoded by (BAMTA208_RS16540 or BAMTA208_RS16565) and (BAMTA208_RS16560 or BAMTA208_RS16535) and (BAMTA208_RS16530 or BAMTA208_RS16555) and (BAMTA208_RS16570 or BAMTA208_RS16545).
- Citrate [extracellular space] + H+ [extracellular space] -> Citrate [cytosol] + H+ [cytosol]. citrate transport in via proton symport, no gene assigned.
- CO2 [extracellular space] <-> CO2 [cytosol]. CO2 Transporter via Diffusion, no gene assigned.
- Co2+ [cytosol] <-> Co2+ [extracellular space]. cobalt transport in/out via permease (no H+), encoded by BAMTA208_RS03705 or BAMTA208_RS12230.
- ATP [cytosol] + L-Carnitine [extracellular space] + H2O [cytosol] -> ADP [cytosol] + L-Carnitine [cytosol] + H+ [cytosol] + phosphate [cytosol]. L-carnitine transport via ABC system, encoded by (BAMTA208_RS16545 or BAMTA208_RS16570) and (BAMTA208_RS16560 or BAMTA208_RS16535) and (BAMTA208_RS16530 or BAMTA208_RS16555) and (BAMTA208_RS16540 or BAMTA208_RS16565).
- chromate [cytosol] + H+ [extracellular space] <-> chromate [extracellular space] + H+ [cytosol]. chromate transport out via proton antiport, encoded by BAMTA208_RS17675 or BAMTA208_RS17670.
- cytosine [extracellular space] + H+ [extracellular space] -> cytosine [cytosol] + H+ [cytosol]. cytosine transport in via proton symport, encoded by BAMTA208_RS18930 and unknown gene.
- ATP [cytosol] + crotonobetaine [extracellular space] + H2O [cytosol] -> ADP [cytosol] + crotonobetaine [cytosol] + H+ [cytosol] + phosphate [cytosol]. Crotono-betaine ABC transport, encoded by BAMTA208_RS01435 and BAMTA208_RS01440 and unknown gene.
- D-alanine [extracellular space] + H+ [extracellular space] <-> D-alanine [cytosol] + H+ [cytosol]. D-Alanine Transport via Proton Symport, encoded by (BAMTA208_RS19420 or BAMTA208_RS16710) or ((BAMTA208_RS16710 or BAMTA208_RS19420) and unknown gene).
- ATP [cytosol] + Dextrin [extracellular space] + H2O [cytosol] -> ADP [cytosol] + Dextrin [cytosol] + H+ [cytosol] + phosphate [cytosol]. Dextrin uptake via ABC transporter, no gene assigned.
- ATP [cytosol] + Gemcitabine [extracellular space] + H2O [cytosol] -> ADP [cytosol] + Gemcitabine [cytosol] + H+ [cytosol] + phosphate [cytosol]. Gemcitabine (2,2-difluorodeoxycytidine) Purine nucleoside ABC transporter, no gene assigned.
- 2,2-Difluorodeoxyuridine [cytosol] -> 2,2-Difluorodeoxyuridine [extracellular space]. 2,2-Difluorodeoxyuridine export, no gene assigned.
- ATP [cytosol] + 2-deoxy-D-ribose [extracellular space] + H2O [cytosol] -> ADP [cytosol] + 2-deoxy-D-ribose [cytosol] + H+ [cytosol] + phosphate [cytosol]. Deoxyribose transport via ABC system, encoded by BAMTA208_RS17585 and BAMTA208_RS17590 and BAMTA208_RS17580 and BAMTA208_RS17595.
- H+ [extracellular space] + D-serine [extracellular space] <-> H+ [cytosol] + D-serine [cytosol]. d_Serine transport via proton symport, encoded by BAMTA208_RS16710 or BAMTA208_RS19420.
- ATP [cytosol] + ethanesulfonate [extracellular space] + H2O [cytosol] -> ADP [cytosol] + ethanesulfonate [cytosol] + H+ [cytosol] + phosphate [cytosol]. ethanesulfonate transport via ABC system, encoded by BAMTA208_RS04175 and BAMTA208_RS04185 and BAMTA208_RS04180.
- ATP [cytosol] + Fe2+ [extracellular space] + H2O [cytosol] -> ADP [cytosol] + Fe2+ [cytosol] + H+ [cytosol] + phosphate [cytosol]. iron (II) transport via ABC system, no gene assigned.
- ATP [cytosol] + Fe3+ [extracellular space] + H2O [cytosol] -> ADP [cytosol] + Fe3+ [cytosol] + H+ [cytosol] + phosphate [cytosol]. iron (III) transport via ABC system (EC 3.6.3.30), no gene assigned.
- Fe3+ [extracellular space] -> Fe3+ [cytosol]. iron III transport, encoded by BAMTA208_RS18710 and BAMTA208_RS18715.
- ATP [cytosol] + Ferrichrome [extracellular space] + H2O [cytosol] -> ADP [cytosol] + Ferrichrome [cytosol] + H+ [cytosol] + phosphate [cytosol]. Ferrichrome transport via ABC module, encoded by ((BAMTA208_RS16245 or BAMTA208_RS18865) and unknown genes or BAMTA208_RS04900.
- ATP [cytosol] + 2 Citrate [extracellular space] + Fe3+ [extracellular space] + H2O [cytosol] -> ADP [cytosol] + 2 Citrate [cytosol] + Fe3+ [cytosol] + H+ [cytosol] + phosphate [cytosol]. iron (III) dicitrate transport via ABC system, encoded by BAMTA208_RS18870.
- Folate [extracellular space] + H+ [extracellular space] <-> Folate [cytosol] + H+ [cytosol]. Folate Transport via Proton Symport, no gene assigned.
- Formate [extracellular space] + H+ [extracellular space] <-> Formate [cytosol] + H+ [cytosol]. formate transport in via proton symport, encoded by BAMTA208_RS12825.
- D-Fructose [extracellular space] + Phosphoenolpyruvate [cytosol] -> D-Fructose 1-phosphate [cytosol] + Pyruvate [cytosol]. D-fructose transport via PEP:Pyr PTS, encoded by unknown gene and BAMTA208_RS09645 and BAMTA208_RS09645 and BAMTA208_RS09875 and BAMTA208_RS09645.
- D-Galactonate [extracellular space] + H+ [extracellular space] <-> D-Galactonate [cytosol] + H+ [cytosol]. D-galactonate transport via proton symport, reversible, encoded by BAMTA208_RS01515.
- galactitol [extracellular space] + Phosphoenolpyruvate [cytosol] -> Galactitol 1-phosphate [cytosol] + Pyruvate [cytosol]. Galactitol transport via PEP:Pyr PTS, encoded by unknown genes and BAMTA208_RS09875 and unknown gene.
- D-Galactose [extracellular space] + 2 H+ [extracellular space] <-> D-Galactose [cytosol] + 2 H+ [cytosol]. D-Galactose Transport via Proton Symport, encoded by BAMTA208_RS16685.
- D-Glucosamine [extracellular space] + Phosphoenolpyruvate [cytosol] -> D-Glucosamine 6-phosphate [cytosol] + Pyruvate [cytosol]. D-glucosamine transport via PEP:Pyr PTS, encoded by BAMTA208_RS09875 and unknown gene.
- ATP [cytosol] + gamma-butyrobetaine [extracellular space] + H2O [cytosol] -> ADP [cytosol] + gamma-butyrobetaine [cytosol] + H+ [cytosol] + phosphate [cytosol]. gbbtn[c] ABC transport, encoded by unknown gene and BAMTA208_RS01435 and BAMTA208_RS01440.
- ATP [cytosol] + D-glucose [extracellular space] + H2O [cytosol] -> ADP [cytosol] + D-glucose [cytosol] + H+ [cytosol] + phosphate [cytosol]. D-glucose transport via ABC system (EC 3.6.3.17), encoded by (BAMTA208_RS14220 and BAMTA208_RS14230 and BAMTA208_RS14225) or (BAMTA208_RS15850 or BAMTA208_RS18970).
- D-glucose [extracellular space] + Phosphoenolpyruvate [cytosol] -> D-Glucose 6-phosphate [cytosol] + Pyruvate [cytosol]. D-glucose transport via PEP:Pyr PTS, encoded by ((BAMTA208_RS09885 or BAMTA208_RS05845) and BAMTA208_RS09885 and BAMTA208_RS09885) or (unknown gene and BAMTA208_RS09885 and BAMTA208_RS09885 and (BAMTA208_RS05845 or BAMTA208_RS09885) and BAMTA208_RS09875).
- D-glucose [extracellular space] + H+ [extracellular space] -> D-glucose [cytosol] + H+ [cytosol]. D-glucose transport in via proton symport, encoded by BAMTA208_RS00865.
- ATP [cytosol] + L-glutamine [extracellular space] + H2O [cytosol] -> ADP [cytosol] + L-glutamine [cytosol] + H+ [cytosol] + phosphate [cytosol]. L-glutamine transport via ABC system (EC 3.6.3.21), encoded by BAMTA208_RS12945 and (BAMTA208_RS12955 or BAMTA208_RS12950) and BAMTA208_RS12940.
- L-glutamine [extracellular space] + Sodium [extracellular space] -> L-glutamine [cytosol] + Sodium [cytosol]. Transport of L-Glutamine  via Sodium Symport, Reversible, encoded by BAMTA208_RS01210.
- L-glutamate [extracellular space] + H+ [extracellular space] <-> L-glutamate [cytosol] + H+ [cytosol]. L-glutamate transport via proton symport, reversible, encoded by BAMTA208_RS01190 or BAMTA208_RS04860.
- ATP [cytosol] + Glycyl-L-asparagine [extracellular space] + H2O [cytosol] -> ADP [cytosol] + Glycyl-L-asparagine [cytosol] + H+ [cytosol] + phosphate [cytosol]. Glycyl-L-asparagine transport via ABC system, encoded by (BAMTA208_RS11435 or BAMTA208_RS11485 or BAMTA208_RS04160 or BAMTA208_RS10265) or (BAMTA208_RS10295 or BAMTA208_RS11445 or BAMTA208_RS04150 or BAMTA208_RS11470) or (BAMTA208_RS04155 or BAMTA208_RS11490 or BAMTA208_RS10290 or BAMTA208_RS11440) or (BAMTA208_RS04140 or BAMTA208_RS11480 or BAMTA208_RS11455).
- ATP [cytosol] + Glycyl-L-aspartate [extracellular space] + H2O [cytosol] -> ADP [cytosol] + Glycyl-L-aspartate [cytosol] + H+ [cytosol] + phosphate [cytosol]. Glycyl-L-aspartate transport via ABC system, encoded by (BAMTA208_RS11435 or BAMTA208_RS11485 or BAMTA208_RS04160 or BAMTA208_RS10265) or (BAMTA208_RS10295 or BAMTA208_RS11445 or BAMTA208_RS04150 or BAMTA208_RS11470) or (BAMTA208_RS11440 or BAMTA208_RS04155 or BAMTA208_RS10290 or BAMTA208_RS11490) or (BAMTA208_RS11455 or BAMTA208_RS11480 or BAMTA208_RS04140).
- ATP [cytosol] + glycine betaine [extracellular space] + H2O [cytosol] -> ADP [cytosol] + glycine betaine [cytosol] + H+ [cytosol] + phosphate [cytosol]. Glycine betaine transport via ABC system, encoded by (BAMTA208_RS01435 and BAMTA208_RS01440 and unknown gene) or BAMTA208_RS01435.
- glycine betaine [extracellular space] + H+ [extracellular space] <-> glycine betaine [cytosol] + H+ [cytosol]. Glycine betaine transport via proton symport, reversible, encoded by BAMTA208_RS14205.
- Glycerol 3-phosphate [extracellular space] + H+ [extracellular space] -> Glycerol 3-phosphate [cytosol] + H+ [cytosol]. glycerol-3-phosphate transport in via proton symport irreversible, encoded by BAMTA208_RS01130.

Subsystem: Transport, extracellular